1343.68 (emmamglass/ProbioticsAndWomensHealth): Streptomycin biosynthesis
Organism: Streptococcus vestibularis
6 reactions and 7 genes.
The model file names no subsystems; reactions are grouped by the subsystem or pathway that their identifiers have in BiGG, VMH, KEGG or MetaCyc, so a group may be only a fragment of its pathway.
The model names genes by KEGG entries, such as ssr:SALIVB_1259. These are probably homologs, not this organism's own genes.

reaction | equation | compartment | EC | gene rule | PMID
rxn33715_c: Dttp:Alpha-D-Glucose-1-Phosphate Thymidylyltransferase | Glucose-1-phosphate + TTP <=> PPi + dTDPglucose | cytosol | 2.7.7.24 | ssr:SALIVB_1259 | -
rxn33182_c: Dtdp-Glucose 4,6-Dehydratase | dTDPglucose => dTDP-4-oxo-6-deoxy-D-glucose + H2O | cytosol | 4.2.1.46 | ssr:SALIVB_1257 | -
rxn02000_c: dTDP-4-dehydro-6-deoxy-D-glucose 3,5-epimerase | dTDP-4-oxo-6-deoxy-D-glucose <=> dTDP-4-oxo-L-rhamnose | cytosol | 5.1.3.13 | stf:Ssal_01338 | -
rxn32259_c: Dtdp-4-Dehydrorhamnose Reductase | NADPH + H+ + dTDP-4-oxo-L-rhamnose <=> dTDP-rhamnose + NADP | cytosol | 1.1.1.133 | ssr:SALIVB_0540 | -
rxn34232_c: Hexokinase | ATP + D-Glucose <=> ADP + H+ + D-glucose-6-phosphate | cytosol | 2.7.1.1, 2.7.1.2 | strs:SSAL8618_04185 or lam:LA2_04665 | -
rxn28001_c: Myo-Inositol-1(Or 4)-Monophosphatase | Inositol 3-phosphate + H2O => Phosphate + L-Inositol | cytosol | 3.1.3.25 | stj:SALIVA_1098 | -

Genes: ssr:SALIVB_1257, ssr:SALIVB_1259, strs:SSAL8618_04185, lam:LA2_04665, stf:Ssal_01338, stj:SALIVA_1098, ssr:SALIVB_0540